Pantoea.dispersa_9_model (LanCong07/maize): Nitrogen metabolism
Organism: Pantoea dispersa
4 reactions and 2 genes.
The model file names no subsystems; reactions are grouped by the subsystem or pathway that their identifiers have in BiGG, VMH, KEGG or MetaCyc, so a group may be only a fragment of its pathway.

reaction | equation | compartment | EC | gene rule | PMID
Carbamate kinase | ATP + CO2 + Ammonium <-> ADP + Carbamoyl phosphate + 2 H+ | cytosol | 2.7.2.2 | - | -
Nitrite Reductase (NADPH) | 5 H+ + 3 NADPH + Nitrite -> 2 H2O + 3 NADP+ + Ammonium | cytosol | 1.7.1.4 | bin2_fa_5 | -
Urea carboxylase | ATP + Bicarbonate + Urea <-> ADP + Allophanate + H+ + Phosphate | cytosol | 6.3.4.6 | bin2_fa_107 | -
Allophanate hydrolase | Allophanate + H2O + 3 H+ -> 2 CO2 + 2 Ammonium | cytosol | 3.5.1.54 | bin2_fa_107 | -